Cardiolipin Biosynthesis CL(14:1(9Z)/14:1(11Z)/18:0/18:1(9Z)) (SMP0009607, PW010465)

Organism: Saccharomyces cerevisiae
Category: Metabolic

Summary
The biosynthesis of cardiolipin (CL) begins in the endoplasmic reticulum. Glycerone phosphate interacts with an NADPH resulting in the release of NADP and glycerol 3-phosphate. Glycerol 3-phosphate reacts with glycerol-3-phosphate O-acyltransferase resulting in the release of 1-acyl-sn-glycerol 3-phosphate (lysophosphatidic acid or LysoPA). The resulting compound reacts with an acyl-CoA via lysophosphatidate acyltransferase, resulting in the release of a phosphatidic acid (PA or 1,2-diacyl-sn-glycerol 3-phosphate). Phosphatidic acid is transported to the mitochondrial outer membrane. Once in, it gets transported into the mitochondrial inner membrane. The phosphatidic acid reacts with cytidine triphosphate through a phosphatidate cytidyltransferase resulting in the release of a CDP-diacylglycerol (CDP-DG). The resulting compound reacts with a glycerol 3-phosphate through a CDP-diacylglycerol-glycerol-3-phosphate 3-phosphatidyltransferase resulting in the release of cytidine monophosphate and phosphatidylglycerophosphate (PGP). PGP reacts with phosphatidylglycerophosphatase GEP4 resulting in the release of phosphatidylglycerol (PG). PG reacts with a CDP-DG through a cardiolipin synthase resulting in the release of CL and cytidine monophosphate. Cardiolipin remodelling begins with the removal of an acyl chain to form 1-monolysocardiolipin (1-MLCL) via the lipase Cld1p. This is followed by the enzyme Taz1p transferring an acyl chain from a phospholipid (e.g. phosphatidylcholine) to reform cardiolipin.

Proteins
Glycerol-3-phosphate O-acyltransferase 2 (GPT2, P36148); Glycerol-3-phosphate O-acyltransferase 1 (SCT1, P32784); acyl-CoA:lyso-phospholipid acyltransferase (ALE1, Q08548); Probable 1-acyl-sn-glycerol-3-phosphate acyltransferase (SLC1, P33333); Lipase 4 (TGL4, P36165); Lysophosphatidic acid:oleoyl-CoA acyltransferase 1 (LOA1, Q06508); Lipase 5 (TGL5, Q12043); CDP-diacylglycerol--glycerol-3-phosphate 3-phosphatidyltransferase (PGS1, P25578); Phosphatidate cytidylyltransferase, mitochondrial (TAM41, P53230); Phosphatidylglycerophosphatase GEP4, mitochondrial (GEP4, P38812); Protein UPS1, mitochondrial (UPS1, Q05776); Mitochondrial distribution and morphology protein 34 (MDM34, P53083); Phosphatidate cytidylyltransferase (CDS1, P38221); Mitochondrial distribution and morphology protein 35 (MDM35, O60200); Maintenance of mitochondrial morphology protein 1 (MMM1, P41800); Mitochondrial distribution and morphology protein 10 (MDM10, P18409); Mitochondrial distribution and morphology protein 12 (MDM12, Q92328); Cardiolipin synthase (CMP-forming) (CRD1, Q07560); lipase Cldp1 (CENPK1137D_3078, N1P9W4); transacylase Taz1p (CENPK1137D_1833, N1NWI7)

Metabolites
(2E)-Hexadecenoyl-CoA; 1-MLCL(0:0/16:0/16:0/16:0); 1-palmitoylglycerol 3-phosphate; 2-MLCL(16:0/16:0/16:0/0:0); CDP-DG(14:1(9Z)/14:1(11Z)); CDP-DG(18:0/18:1(9Z)); CL(14:1(9Z)/14:1(11Z)/18:0/18:1(9Z)); Coenzyme A; Cytidine monophosphate; Cytidine triphosphate; Glycerol 3-phosphate; Glycerone phosphate; Hydrogen Ion; NADP; NADPH; PA(14:1(9Z)/14:1(11Z)); PG(16:0/16:0); PGP(16:0/16:0); Palmityl-CoA; Phosphate; Pyrophosphate; Water

Reactions
1. Hydrogen Ion + Glycerone phosphate + NADPH => NADP + Glycerol 3-phosphate
2. (2E)-Hexadecenoyl-CoA + Glycerol 3-phosphate => Coenzyme A + 1-palmitoylglycerol 3-phosphate; enzyme: Glycerol-3-phosphate O-acyltransferase (GPT2, SCT1)
3. Palmityl-CoA + 1-palmitoylglycerol 3-phosphate => Coenzyme A + PA(14:1(9Z)/14:1(11Z)); enzyme: oleoyl-CoA: lysophosphatidate acyltransferase (LOA1, ALE1, TGL4, SLC1, TGL5)
4. Transport: PA(14:1(9Z)/14:1(11Z)) [Endoplasmic Reticulum] => PA(14:1(9Z)/14:1(11Z)) [Mitochondrial Outer Membrane]; transporter: ERMES COMPLEX (MMM1, MDM12, MDM10, MDM34)
5. Transport: PA(14:1(9Z)/14:1(11Z)) [Mitochondrial Outer Membrane] => PA(14:1(9Z)/14:1(11Z)) [Inner Membrane]; transporter: Ups1/Mdm35p heterodimer (UPS1, MDM35)
6. Cytidine triphosphate + Hydrogen Ion + PA(14:1(9Z)/14:1(11Z)) => CDP-DG(14:1(9Z)/14:1(11Z)) + Pyrophosphate; enzyme: Phosphatidate cytidylyltransferase (CDS1, TAM41); EC 2.7.7.41
7. CDP-DG(14:1(9Z)/14:1(11Z)) + Glycerol 3-phosphate => Cytidine monophosphate + PGP(16:0/16:0) + Hydrogen Ion; enzyme: CDP-diacylglycerol--glycerol-3-phosphate 3-phosphatidyltransferase (PGS1); EC 2.7.8.5
8. Water + PGP(16:0/16:0) => PG(16:0/16:0) + Phosphate; enzyme: Phosphatidylglycerophosphatase GEP4, mitochondrial (GEP4); EC 3.1.3.27
9. PG(16:0/16:0) + CDP-DG(18:0/18:1(9Z)) => Cytidine monophosphate + Hydrogen Ion + CL(14:1(9Z)/14:1(11Z)/18:0/18:1(9Z)); enzyme: Cardiolipin synthase (CMP-forming) (CRD1); EC 2.7.8.41
10. CL(14:1(9Z)/14:1(11Z)/18:0/18:1(9Z)) => CL(14:1(9Z)/14:1(11Z)/18:0/18:1(9Z)) (the change is not specified)
11. CL(14:1(9Z)/14:1(11Z)/18:0/18:1(9Z)) => 1-MLCL(0:0/16:0/16:0/16:0); enzyme: lipase Cldp1 (CENPK1137D_3078)
12. 1-MLCL(0:0/16:0/16:0/16:0) => 2-MLCL(16:0/16:0/16:0/0:0)
13. 2-MLCL(16:0/16:0/16:0/0:0) => 2-MLCL(16:0/16:0/16:0/0:0) (the change is not specified)
14. 2-MLCL(16:0/16:0/16:0/0:0) => CL(14:1(9Z)/14:1(11Z)/18:0/18:1(9Z)); enzyme: transacylase Taz1p (CENPK1137D_1833)